One subsystem of SRR9220428.asm1 (Gibbons-Lab/2021_microbiome_course_data), a genome-scale metabolic model of an organism or community that the file does not name: 282 reactions and 11 genes (part 2 of 2).
The model file names no subsystems; reactions are grouped by the subsystem or pathway that their identifiers have in BiGG, VMH, KEGG or MetaCyc, so a group may be only a fragment of its pathway.

139. Glyceraldehyde transport via diffusion (extracellular to periplasm)
   D-Glyceraldehyde [extracellular space] <-> D-Glyceraldehyde [periplasm]
   Genes: k141_101_9 or k141_121_21 or k141_81_5 or k141_9_166

140. Glycine betaine transport via diffusion (extracellular to periplasm)
   Glycine betaine [extracellular space] <-> Glycine betaine [periplasm]
   Genes: k141_101_9 or k141_121_21 or k141_81_5 or k141_9_166

141. Glycerol-2-phosphate transport via diffusion (extracellular to periplasm)
   Glycerol 2-phosphate [extracellular space] <-> Glycerol 2-phosphate [periplasm]
   Genes: k141_101_9 or k141_121_21 or k141_81_5 or k141_9_166

142. Glycerol-3-phosphate transport via diffusion (extracellular to periplasm)
   Glycerol 3-phosphate [extracellular space] <-> Glycerol 3-phosphate [periplasm]
   Genes: k141_101_9 or k141_121_21 or k141_81_5 or k141_9_166

143. D-glycerate transport via diffusion (extracellular to periplasm)
   (R)-Glycerate [extracellular space] <-> (R)-Glycerate [periplasm]
   Genes: k141_101_9 or k141_121_21 or k141_81_5 or k141_9_166

144. Glycolate transport via diffusion (extracellular to periplasm)
   Glycolate [extracellular space] <-> Glycolate [periplasm]
   Genes: k141_101_9 or k141_121_21 or k141_81_5 or k141_9_166

145. Glycerol transport via diffusion (extracellular to periplasm)
   Glycerol [extracellular space] <-> Glycerol [periplasm]
   Genes: k141_101_9 or k141_121_21 or k141_81_5 or k141_9_166

146. Glycine transport via diffusion (extracellular to periplasm)
   Glycine [extracellular space] <-> Glycine [periplasm]
   Genes: k141_101_9 or k141_121_21 or k141_81_5 or k141_9_166

147. GMP transport via diffusion (extracellular to periplasm)
   GMP [extracellular space] <-> GMP [periplasm]
   Genes: k141_101_9 or k141_121_21 or k141_81_5 or k141_9_166

148. Guanosine transport via diffusion (extracellular to periplasm)
   Guanosine [extracellular space] <-> Guanosine [periplasm]
   Genes: k141_101_9 or k141_121_21 or k141_81_5 or k141_9_166

149. Glutathione transport via diffusion (extracellular to periplasm)
   Reduced glutathione [extracellular space] <-> Reduced glutathione [periplasm]
   Genes: k141_101_9 or k141_121_21 or k141_81_5 or k141_9_166

150. GTP transport via diffusion (extracellular to periplasm)
   GTP [extracellular space] <-> GTP [periplasm]
   Genes: k141_101_9 or k141_121_21 or k141_81_5 or k141_9_166

151. Hydrogen peroxide transport via diffusion (external)
   Hydrogen peroxide [extracellular space] <-> Hydrogen peroxide [periplasm]
   Genes: k141_101_9 or k141_121_21 or k141_81_5 or k141_9_166 (can also be spontaneous)

152. H2O transport via diffusion (extracellular to periplasm)
   H2O [extracellular space] <-> H2O [periplasm]
   Genes: k141_101_9 or k141_121_21 or k141_140_22 or k141_34_78 or k141_81_5 or k141_9_166 (can also be spontaneous)

153. H2s transport via diffusion (extracellular to periplasm)
   Hydrogen sulfide [extracellular space] <-> Hydrogen sulfide [periplasm]
   Genes: k141_101_9 or k141_121_21 or k141_81_5 or k141_9_166

154. Hydrogen transport via diffusion (extracellular to periplasm)
   Hydrogen [extracellular space] <-> Hydrogen [periplasm]
   Genes: k141_101_9 or k141_121_21 or k141_81_5 or k141_9_166 or (k141_34_63 and k141_99_31)

155. 3-hydroxycinnamic acid transport via diffusion (extracellular to periplasm)
   3-hydroxycinnamic acid [extracellular space] <-> 3-hydroxycinnamic acid [periplasm]
   Genes: k141_101_9 or k141_121_21 or k141_81_5 or k141_9_166

156. Mercury (Hg+2) transport via diffusion (extracellular to periplasm)
   Mercury charged 2 [extracellular space] <-> Mercury charged 2 [periplasm]
   Genes: k141_101_9 or k141_121_21 or k141_81_5 or k141_9_166

157. L-histidine transport via diffusion (extracellular to periplasm)
   L-Histidine [extracellular space] <-> L-Histidine [periplasm]
   Genes: k141_101_9 or k141_121_21 or k141_81_5 or k141_9_166

158. L-homoserine transport via diffusion (extracellular to periplasm)
   L-Homoserine [extracellular space] <-> L-Homoserine [periplasm]
   Genes: k141_101_9 or k141_121_21 or k141_81_5 or k141_9_166

159. 3-(3-hydroxyphenyl)propionate transport via diffusion (extracellular to periplasm)
   3-(3-hydroxy-phenyl)propionate [extracellular space] <-> 3-(3-hydroxy-phenyl)propionate [periplasm]
   Genes: k141_101_9 or k141_121_21 or k141_81_5 or k141_9_166

160. Hexanoate transport via diffusion (extracellular to periplasm)
   Hexanoate (n-C6:0) [extracellular space] <-> Hexanoate (n-C6:0) [periplasm]
   Genes: k141_101_9 or k141_121_21 or k141_81_5 or k141_9_166

161. Hypoxanthine transport via diffusion (extracellular to periplasm)
   Hypoxanthine [extracellular space] <-> Hypoxanthine [periplasm]
   Genes: k141_101_9 or k141_121_21 or k141_81_5 or k141_9_166

162. Proton transport via diffusion (extracellular to periplasm)
   H+ [extracellular space] <-> H+ [periplasm]
   Genes: k141_101_9 or k141_121_21 or k141_81_5 or k141_9_166

163. Citrate transport via diffusion extracellular to periplasm
   Isocitrate [extracellular space] <-> Isocitrate [periplasm]
   Genes: k141_101_9 or k141_121_21 or k141_81_5 or k141_9_166

164. L-idonate transport via diffusion (extracellular to periplasm)
   L-Idonate [extracellular space] <-> L-Idonate [periplasm]
   Genes: k141_101_9 or k141_121_21 or k141_81_5 or k141_9_166

165. L-isoleucine transport via diffusion (extracellular to periplasm)
   L-Isoleucine [extracellular space] <-> L-Isoleucine [periplasm]
   Genes: k141_101_9 or k141_121_21 or k141_81_5 or k141_9_166

166. IMP transport via diffusion (extracellular to periplasm)
   IMP [extracellular space] <-> IMP [periplasm]
   Genes: k141_101_9 or k141_121_21 or k141_81_5 or k141_9_166

167. Indole transport via diffusion (extracellular to periplasm)
   Indole [extracellular space] <-> Indole [periplasm]
   Genes: k141_101_9 or k141_121_21 or k141_81_5 or k141_9_166

168. Inositol transport via diffusion (extracellular to periplasm)
   Myo-Inositol [extracellular space] <-> Myo-Inositol [periplasm]
   Genes: k141_101_9 or k141_121_21 or k141_81_5 or k141_9_166

169. Isethionate transport via diffusion (extracellular to periplasm)
   Isethionic acid [extracellular space] <-> Isethionic acid [periplasm]
   Genes: k141_101_9 or k141_121_21 or k141_81_5 or k141_9_166

170. Potassium transport via diffusion (extracellular to periplasm)
   Potassium [extracellular space] <-> Potassium [periplasm]
   Genes: k141_101_9 or k141_121_21 or k141_81_5 or k141_9_166

171. L-alanyl-D-glutamate transport via diffusion (extracellular to periplasm)
   L-alanine-D-glutamate [extracellular space] <-> L-alanine-D-glutamate [periplasm]
   Genes: k141_101_9 or k141_121_21 or k141_81_5 or k141_9_166

172. L-alanyl-L-glutamate transport via diffusion (extracellular to periplasm)
   L-alanine-L-glutamate [extracellular space] <-> L-alanine-L-glutamate [periplasm]
   Genes: k141_101_9 or k141_121_21 or k141_81_5 or k141_9_166

173. Lactose transport via diffusion (extracellular to periplasm)
   Lactose [extracellular space] <-> Lactose [periplasm]
   Genes: k141_101_9 or k141_121_21 or k141_81_5 or k141_9_166

174. L-leucine transport via diffusion (extracellular to periplasm)
   L-Leucine [extracellular space] <-> L-Leucine [periplasm]
   Genes: k141_101_9 or k141_121_21 or k141_81_5 or k141_9_166

175. Lipoate transport via diffusion (extracellular to periplasm)
   Lipoate [extracellular space] <-> Lipoate [periplasm]
   Genes: k141_101_9 or k141_121_21 or k141_81_5 or k141_9_166

176. L-lysine transport via diffusion (extracellular to periplasm)
   L-Lysine [extracellular space] <-> L-Lysine [periplasm]
   Genes: k141_101_9 or k141_121_21 or k141_81_5 or k141_9_166

177. L-Lyxose transport via diffusion (extracellular to periplasm)
   L-Lyxose [extracellular space] <-> L-Lyxose [periplasm]
   Genes: k141_101_9 or k141_121_21 or k141_81_5 or k141_9_166

178. L-lactate transport via diffusion (extracellular to periplasm)
   L-Lactate [extracellular space] <-> L-Lactate [periplasm]
   Genes: k141_101_9 or k141_121_21 or k141_81_5 or k141_9_166

179. D-Malate transport via diffusion (extracellular to periplasm)
   D-Malate [extracellular space] <-> D-Malate [periplasm]
   Genes: k141_101_9 or k141_121_21 or k141_81_5 or k141_9_166

180. Malate transport via diffusion (extracellular to periplasm)
   L-Malate [extracellular space] <-> L-Malate [periplasm]
   Genes: k141_101_9 or k141_121_21 or k141_81_5 or k141_9_166

181. Mannose 6-phosphate transport via diffusion (extracellular to periplasm)
   D-Mannose 6-phosphate [extracellular space] <-> D-Mannose 6-phosphate [periplasm]
   Genes: k141_101_9 or k141_121_21 or k141_81_5 or k141_9_166

182. 2-O-alpha-mannosyl-D-glycerate transport via diffusion (extracellular to periplasm)
   2(alpha-D-Mannosyl)-D-glycerate [extracellular space] <-> 2(alpha-D-Mannosyl)-D-glycerate [periplasm]
   Genes: k141_101_9 or k141_121_21 or k141_81_5 or k141_9_166

183. D-mannose transport via diffusion (extracellular to periplasm)
   D-Mannose [extracellular space] <-> D-Mannose [periplasm]
   Genes: k141_101_9 or k141_121_21 or k141_81_5 or k141_9_166

184. Melibiose transport via diffusion (extracellular to periplasm)
   Melibiose [extracellular space] <-> Melibiose [periplasm]
   Genes: k141_101_9 or k141_121_21 or k141_81_5 or k141_9_166

185. Methanol transport via diffusion (extracellular to periplasm)
   Methanol [extracellular space] <-> Methanol [periplasm]
   Genes: k141_101_9 or k141_121_21 or k141_81_5 or k141_9_166 (can also be spontaneous)

186. D-methionine transport via diffusion (extracellular to periplasm)
   D-Methionine [extracellular space] <-> D-Methionine [periplasm]
   Genes: k141_101_9 or k141_121_21 or k141_81_5 or k141_9_166

187. L-methionine S-oxide diffusion (extracellular)
   L-Methionine Sulfoxide [extracellular space] <-> L-Methionine Sulfoxide [periplasm]
   Genes: k141_101_9 or k141_121_21 or k141_81_5 or k141_9_166

188. L-methionine R-oxide diffusion (extracellular)
   L-methionine-R-sulfoxide [extracellular space] <-> L-methionine-R-sulfoxide [periplasm]
   Genes: k141_101_9 or k141_121_21 or k141_81_5 or k141_9_166

189. L-methionine transport via diffusion (extracellular to periplasm)
   L-Methionine [extracellular space] <-> L-Methionine [periplasm]
   Genes: k141_101_9 or k141_121_21 or k141_81_5 or k141_9_166

190. Magnesium (Mg+2) transport via diffusion (extracellular to periplasm)
   Magnesium [extracellular space] <-> Magnesium [periplasm]
   Genes: k141_101_9 or k141_121_21 or k141_81_5 or k141_9_166

191. S-methyl-L-methionine transport via diffusion (extracellular to periplasm)
   S-Methyl-L-methionine [extracellular space] <-> S-Methyl-L-methionine [periplasm]
   Genes: k141_101_9 or k141_121_21 or k141_81_5 or k141_9_166

192. Mannitol transport via diffusion (extracellular to periplasm)
   D-Mannitol [extracellular space] <-> D-Mannitol [periplasm]
   Genes: k141_101_9 or k141_121_21 or k141_81_5 or k141_9_166

193. Manganese (Mn+2) transport via diffusion (extracellular to periplasm)
   Manganese [extracellular space] <-> Manganese [periplasm]
   Genes: k141_101_9 or k141_121_21 or k141_81_5 or k141_9_166

194. Molybdate transport via diffusion (extracellular to periplasm)
   Molybdate [extracellular space] <-> Molybdate [periplasm]
   Genes: k141_101_9 or k141_121_21 or k141_81_5 or k141_9_166

195. Methanesulfonate transport via diffusion (extracellular to periplasm)
   Methanesulfonate [extracellular space] <-> Methanesulfonate [periplasm]
   Genes: k141_101_9 or k141_121_21 or k141_81_5 or k141_9_166

196. Nitrious oxide transport via diffusion (extracellular to periplasm)
   Nitrous oxide [extracellular space] <-> Nitrous oxide [periplasm]
   Genes: k141_101_9 or k141_121_21 or k141_81_5 or k141_9_166

197. Nicotinic acid transport via diffusion (extracellular to periplasm)
   Nicotinate [extracellular space] <-> Nicotinate [periplasm]
   Genes: k141_101_9 or k141_121_21 or k141_81_5 or k141_9_166

198. Sodium transport via diffusion (extracellular to periplasm)
   Sodium [extracellular space] <-> Sodium [periplasm]
   Genes: k141_101_9 or k141_121_21 or k141_81_5 or k141_9_166

199. Ammonia transport via diffusion (extracellular to periplasm)
   Ammonium [extracellular space] <-> Ammonium [periplasm]
   Genes: k141_101_9 or k141_121_21 or k141_81_5 or k141_9_166 (can also be spontaneous)

200. Nickel transport via diffusion (extracellular to periplasm)
   Nickel [extracellular space] <-> Nickel [periplasm]
   Genes: k141_101_9 or k141_121_21 or k141_81_5 or k141_9_166

201. NMN transport via diffusion (extracellular to periplasm)
   NMN [extracellular space] <-> NMN [periplasm]
   Genes: k141_101_9 or k141_121_21 or k141_81_5 or k141_9_166

202. Nitrite transport via diffusion (extracellular to periplasm)
   Nitrite [extracellular space] <-> Nitrite [periplasm]
   Genes: k141_101_9 or k141_121_21 or k141_81_5 or k141_9_166

203. Nitrate transport via diffusion (extracellular to periplasm)
   Nitrate [extracellular space] <-> Nitrate [periplasm]
   Genes: k141_101_9 or k141_121_21 or k141_81_5 or k141_9_166

204. Nitric oxide transport via diffusion (extracellular to periplasm)
   Nitric oxide [extracellular space] <-> Nitric oxide [periplasm]
   Genes: k141_101_9 or k141_121_21 or k141_81_5 or k141_9_166

205. Superoxide anion transport via diffusion (extracellular to periplasm)
   Superoxide anion [extracellular space] <-> Superoxide anion [periplasm]
   Genes: k141_101_9 or k141_121_21 or k141_81_5 or k141_9_166

206. Oxygen transport via diffusion (extracellular to periplasm)
   O2 [extracellular space] <-> O2 [periplasm]
   Genes: k141_101_9 or k141_121_21 or k141_81_5 or k141_9_166 (can also be spontaneous)

207. Oxaloacetate transport via diffusion extracellular to periplasm, EC 5.3.2.2
   Oxaloacetate [extracellular space] <-> Oxaloacetate [periplasm]
   Genes: k141_101_9 or k141_121_21 or k141_81_5 or k141_9_166

208. Octanoate transport via diffusion (extracellular to periplasm)
   Octanoate (n-C8:0) [extracellular space] <-> Octanoate (n-C8:0) [periplasm]
   Genes: k141_101_9 or k141_121_21 or k141_81_5 or k141_9_166

209. Ornithine transport via diffusion (extracellular to periplasm)
   Ornithine [extracellular space] <-> Ornithine [periplasm]
   Genes: k141_101_9 or k141_121_21 or k141_81_5 or k141_9_166

210. Orotate transport via diffusion (extracellular to periplasm)
   Orotate [extracellular space] <-> Orotate [periplasm]
   Genes: k141_101_9 or k141_121_21 or k141_81_5 or k141_9_166

211. Phenethylacetaldehyde transport via diffusion (extracellular to periplasm)
   Phenylacetaldehyde [extracellular space] <-> Phenylacetaldehyde [periplasm]
   Genes: k141_101_9 or k141_121_21 or k141_81_5 or k141_9_166

212. Phenethylamine transport via diffusion (extracellular to periplasm)
   Phenethylamine [extracellular space] <-> Phenethylamine [periplasm]
   Genes: k141_101_9 or k141_121_21 or k141_81_5 or k141_9_166

213. Phosphoenolpyruvate transport via diffusion extracellular to periplasm
   Phosphoenolpyruvate [extracellular space] <-> Phosphoenolpyruvate [periplasm]
   Genes: k141_101_9 or k141_121_21 or k141_81_5 or k141_9_166

214. L-phenylalanine transport via diffusion (extracellular to periplasm)
   L-Phenylalanine [extracellular space] <-> L-Phenylalanine [periplasm]
   Genes: k141_101_9 or k141_121_21 or k141_81_5 or k141_9_166

215. Phosphate transport via diffusion (extracellular to periplasm)
   Phosphate [extracellular space] <-> Phosphate [periplasm]
   Genes: k141_101_9 or k141_121_21 or k141_81_5 or k141_9_166

216. Pantothenate transport via diffusion (extracellular to periplasm)
   (R)-Pantothenate [extracellular space] <-> (R)-Pantothenate [periplasm]
   Genes: k141_101_9 or k141_121_21 or k141_81_5 or k141_9_166

217. Propanal transport via diffusion (extracellular to periplasm)
   Propanal [extracellular space] <-> Propanal [periplasm]
   Genes: k141_101_9 or k141_121_21 or k141_81_5 or k141_9_166

218. Propionate transport via diffusion
   Propionate (n-C3:0) [extracellular space] <-> Propionate (n-C3:0) [periplasm]
   Genes: k141_101_9 or k141_121_21 or k141_81_5 or k141_9_166

219. 3-phenylpropionate transport via diffusion (extracellular to periplasm)
   Phenylpropanoate [extracellular space] <-> Phenylpropanoate [periplasm]
   Genes: k141_101_9 or k141_121_21 or k141_81_5 or k141_9_166

220. Phosphonate transport via diffusion (extracellular to periplasm)
   Phosphonate [extracellular space] <-> Phosphonate [periplasm]
   Genes: k141_101_9 or k141_121_21 or k141_81_5 or k141_9_166

221. L-Prolinylglycine transport via diffusion (extracellular to periplasm)
   L-Prolinylglycine [extracellular space] <-> L-Prolinylglycine [periplasm]
   Genes: k141_101_9 or k141_121_21 or k141_81_5 or k141_9_166

222. L-proline transport via diffusion (extracellular to periplasm)
   L-Proline [extracellular space] <-> L-Proline [periplasm]
   Genes: k141_101_9 or k141_121_21 or k141_81_5 or k141_9_166

223. Phospho-L-serine transport via diffusion (extracellular to periplasm)
   O-Phospho-L-serine [extracellular space] <-> O-Phospho-L-serine [periplasm]
   Genes: k141_101_9 or k141_121_21 or k141_81_5 or k141_9_166

224. Pseudouridine transport via diffusion (extracellular to periplasm)
   Pseudouridine [extracellular space] <-> Pseudouridine [periplasm]
   Genes: k141_101_9 or k141_121_21 or k141_81_5 or k141_9_166

225. Putrescine transport via diffusion (extracellular to periplasm)
   Putrescine [extracellular space] <-> Putrescine [periplasm]
   Genes: k141_101_9 or k141_121_21 or k141_81_5 or k141_9_166

226. Pyridoxamine transport via diffusion (extracellular)
   Pyridoxamine [extracellular space] <-> Pyridoxamine [periplasm]
   Genes: k141_101_9 or k141_121_21 or k141_81_5 or k141_9_166

227. Pyridoxine transport via diffusion (extracellular)
   Pyridoxine [extracellular space] <-> Pyridoxine [periplasm]
   Genes: k141_101_9 or k141_121_21 or k141_81_5 or k141_9_166

228. Pyridoxal transport via diffusion (extracellular)
   Pyridoxal [extracellular space] <-> Pyridoxal [periplasm]
   Genes: k141_101_9 or k141_121_21 or k141_81_5 or k141_9_166

229. Pyruvate transport via diffusion (extracellular to periplasm)
   Pyruvate [extracellular space] <-> Pyruvate [periplasm]
   Genes: k141_101_9 or k141_121_21 or k141_81_5 or k141_9_166

230. Quinate transport via diffusion (extracellular to periplasm)
   Quinate [extracellular space] <-> Quinate [periplasm]
   Genes: k141_101_9 or k141_121_21 or k141_81_5 or k141_9_166

231. Ribose 5-phosphate transport via diffusion (extracellular to periplasm)
   Alpha-D-Ribose 5-phosphate [extracellular space] <-> Alpha-D-Ribose 5-phosphate [periplasm]
   Genes: k141_101_9 or k141_121_21 or k141_81_5 or k141_9_166

232. Raffinose transport transport via diffusion extracellular to periplasm
   Raffinose [extracellular space] <-> Raffinose [periplasm]
   Genes: k141_101_9 or k141_121_21 or k141_81_5 or k141_9_166

233. Ribose transport via diffusion (extracellular to periplasm)
   D-Ribose [extracellular space] <-> D-Ribose [periplasm]
   Genes: k141_101_9 or k141_121_21 or k141_81_5 or k141_9_166

234. L-rhamnose transport via diffusion (extracellular to periplasm)
   L-Rhamnose [extracellular space] <-> L-Rhamnose [periplasm]
   Genes: k141_101_9 or k141_121_21 or k141_81_5 or k141_9_166

235. D-sorbitol transport via diffusion (extracellular to periplasm)
   D-Sorbitol [extracellular space] <-> D-Sorbitol [periplasm]
   Genes: k141_101_9 or k141_121_21 or k141_81_5 or k141_9_166

236. Selenate transport via diffusion (extracellular to periplasm)
   Selenate [extracellular space] <-> Selenate [periplasm]
   Genes: k141_101_9 or k141_121_21 or k141_81_5 or k141_9_166

237. L-serine transport via diffusion (extracellular to periplasm)
   L-Serine [extracellular space] <-> L-Serine [periplasm]
   Genes: k141_101_9 or k141_121_21 or k141_81_5 or k141_9_166

238. Shikimate transport via diffusion (extracellular to periplasm)
   Shikimate [extracellular space] <-> Shikimate [periplasm]
   Genes: k141_101_9 or k141_121_21 or k141_81_5 or k141_9_166

239. Selenite transport via diffusion (extracellular to periplasm)
   Selenite [extracellular space] <-> Selenite [periplasm]
   Genes: k141_101_9 or k141_121_21 or k141_81_5 or k141_9_166

240. Sulfite transport via diffusion (extracellular to periplasm)
   Sulfite [extracellular space] <-> Sulfite [periplasm]
   Genes: k141_101_9 or k141_121_21 or k141_81_5 or k141_9_166

241. Sulfate transport via diffusion (extracellular to periplasm)
   Sulfate [extracellular space] <-> Sulfate [periplasm]
   Genes: k141_101_9 or k141_121_21 or k141_81_5 or k141_9_166

242. Spermidine transport via diffusion (extracellular to periplasm)
   Spermidine [extracellular space] <-> Spermidine [periplasm]
   Genes: k141_101_9 or k141_121_21 or k141_81_5 or k141_9_166

243. Succinate transport via diffusion (extracellular to periplasm)
   Succinate [extracellular space] <-> Succinate [periplasm]
   Genes: k141_101_9 or k141_121_21 or k141_81_5 or k141_9_166

244. Sucrose transport transport via diffusion (extracellular to periplasm)
   Sucrose [extracellular space] <-> Sucrose [periplasm]
   Genes: k141_101_9 or k141_121_21 or k141_81_5 or k141_9_166

245. Sucrose transport via permease
   Sucrose [periplasm] -> Sucrose [cytosol]
   Genes: k141_99_95

246. Sulfoaceate transport via diffusion (extracellular to periplasm)
   Sulfoacetate [extracellular space] <-> Sulfoacetate [periplasm]
   Genes: k141_101_9 or k141_121_21 or k141_81_5 or k141_9_166

247. D Tagatose transport via diffusion extracellular to periplasm
   D-Tagatose [extracellular space] <-> D-Tagatose [periplasm]
   Genes: k141_101_9 or k141_121_21 or k141_81_5 or k141_9_166

248. D-tartrate transport via diffusion (extracellular to periplasm)
   D-tartrate [extracellular space] <-> D-tartrate [periplasm]
   Genes: k141_101_9 or k141_121_21 or k141_81_5 or k141_9_166

249. Tartrate transport via diffusion (extracellular to periplasm)
   L-tartrate [extracellular space] <-> L-tartrate [periplasm]
   Genes: k141_101_9 or k141_121_21 or k141_81_5 or k141_9_166

250. Taurine transport via diffusion (extracellular to periplasm)
   Taurine [extracellular space] <-> Taurine [periplasm]
   Genes: k141_101_9 or k141_121_21 or k141_81_5 or k141_9_166

251. Thiocyanate transport via diffusion (extracellular to periplasm)
   Thiocyanate [extracellular space] <-> Thiocyanate [periplasm]
   Genes: k141_101_9 or k141_121_21 or k141_81_5 or k141_9_166

252. Tetrathionate transport via diffusion extracellular to periplasm
   Tetrathionate [extracellular space] <-> Tetrathionate [periplasm]
   Genes: k141_101_9 or k141_121_21 or k141_81_5 or k141_9_166

253. Thymidine transport via diffusion (extracellular to periplasm)
   Thymidine [extracellular space] <-> Thymidine [periplasm]
   Genes: k141_101_9 or k141_121_21 or k141_81_5 or k141_9_166

254. Thiamine transport via diffusion (extracellular to periplasm)
   Thiamin [extracellular space] <-> Thiamin [periplasm]
   Genes: k141_101_9 or k141_121_21 or k141_81_5 or k141_9_166

255. Phospho-L-threonine transport via diffusion (extracellular to periplasm)
   L-Threonine O-3-phosphate [extracellular space] <-> L-Threonine O-3-phosphate [periplasm]
   Genes: k141_101_9 or k141_121_21 or k141_81_5 or k141_9_166

256. L-threonine transport via diffusion (extracellular to periplasm)
   L-Threonine [extracellular space] <-> L-Threonine [periplasm]
   Genes: k141_101_9 or k141_121_21 or k141_81_5 or k141_9_166

257. Thymine transport via diffusion (extracellular to periplasm)
   Thymine [extracellular space] <-> Thymine [periplasm]
   Genes: k141_101_9 or k141_121_21 or k141_81_5 or k141_9_166

258. Trimethylamine N-oxide transport via diffusion (extracellular to periplasm)
   Trimethylamine N-oxide [extracellular space] <-> Trimethylamine N-oxide [periplasm]
   Genes: k141_101_9 or k141_121_21 or k141_81_5 or k141_9_166

259. Trimethylamine transport via diffusion (extracellular to periplasm)
   Trimethylamine [extracellular space] <-> Trimethylamine [periplasm]
   Genes: k141_101_9 or k141_121_21 or k141_81_5 or k141_9_166

260. Trehalose transport via diffusion (extracellular to periplasm)
   Trehalose [extracellular space] <-> Trehalose [periplasm]
   Genes: k141_101_9 or k141_121_21 or k141_81_5 or k141_9_166

261. L-tryptophan transport via diffusion (extracellular to periplasm)
   L-Tryptophan [extracellular space] <-> L-Tryptophan [periplasm]
   Genes: k141_101_9 or k141_121_21 or k141_81_5 or k141_9_166

262. Thiosulfate transport via diffusion (extracellular to periplasm)
   Thiosulfate [extracellular space] <-> Thiosulfate [periplasm]
   Genes: k141_101_9 or k141_121_21 or k141_81_5 or k141_9_166

263. Tetracycline transport via diffusion (extracellular to periplasm)
   Tetracycline [extracellular space] <-> Tetracycline [periplasm]
   Genes: k141_101_9 or k141_121_21 or k141_81_5 or k141_9_166

264. Tyramine transport via diffusion (extracellular to periplasm)
   Tyramine [extracellular space] <-> Tyramine [periplasm]
   Genes: k141_101_9 or k141_121_21 or k141_81_5 or k141_9_166

265. Phopho-L-tyrosine transport via diffusion (extracellular to periplasm)
   Phosphotyrosine [extracellular space] <-> Phosphotyrosine [periplasm]
   Genes: k141_101_9 or k141_121_21 or k141_81_5 or k141_9_166

266. L-tyrosine transport via diffusion (extracellular to periplasm)
   L-Tyrosine [extracellular space] <-> L-Tyrosine [periplasm]
   Genes: k141_101_9 or k141_121_21 or k141_81_5 or k141_9_166

267. UDP-N-acetyl-D-glucosamine transport via diffusion (extracellular to periplasm)
   UDP-N-acetyl-D-glucosamine [extracellular space] <-> UDP-N-acetyl-D-glucosamine [periplasm]
   Genes: k141_101_9 or k141_121_21 or k141_81_5 or k141_9_166

268. UDP-N-acetyl-D-galactosamine transport via diffusion (extracellular to periplasm)
   UDP-N-acetyl-D-galactosamine [extracellular space] <-> UDP-N-acetyl-D-galactosamine [periplasm]
   Genes: k141_101_9 or k141_121_21 or k141_81_5 or k141_9_166

269. UDPgalactose transport via diffusion (extracellular to periplasm)
   UDPgalactose [extracellular space] <-> UDPgalactose [periplasm]
   Genes: k141_101_9 or k141_121_21 or k141_81_5 or k141_9_166

270. UDP-D-glucuronate transport via diffusion (extracellular to periplasm)
   UDP-D-glucuronate [extracellular space] <-> UDP-D-glucuronate [periplasm]
   Genes: k141_101_9 or k141_121_21 or k141_81_5 or k141_9_166

271. UDPglucose transport via diffusion (extracellular to periplasm)
   UDPglucose [extracellular space] <-> UDPglucose [periplasm]
   Genes: k141_101_9 or k141_121_21 or k141_81_5 or k141_9_166

272. UMP transport via diffusion (extracellular to periplasm)
   UMP [extracellular space] <-> UMP [periplasm]
   Genes: k141_101_9 or k141_121_21 or k141_81_5 or k141_9_166

273. Uric acid transport
   Urate [extracellular space] <-> Urate [periplasm]
   Genes: k141_101_9 or k141_121_21 or k141_81_5 or k141_9_166

274. Uracil transport via diffusion (extracellular to periplasm)
   Uracil [extracellular space] <-> Uracil [periplasm]
   Genes: k141_101_9 or k141_121_21 or k141_81_5 or k141_9_166

275. Urea transport via diffusion (extracellular to periplasm)
   Urea [extracellular space] <-> Urea [periplasm]
   Genes: k141_101_9 or k141_121_21 or k141_81_5 or k141_9_166

276. L-valine transport via diffusion (extracellular to periplasm)
   L-Valine [extracellular space] <-> L-Valine [periplasm]
   Genes: k141_101_9 or k141_121_21 or k141_81_5 or k141_9_166

277. Xanthine transport via diffusion (extracellular to periplasm)
   Xanthine [extracellular space] <-> Xanthine [periplasm]
   Genes: k141_101_9 or k141_121_21 or k141_81_5 or k141_9_166

278. XMP transport via diffusion (extracellular to periplasm)
   Xanthosine 5'-phosphate [extracellular space] <-> Xanthosine 5'-phosphate [periplasm]
   Genes: k141_101_9 or k141_121_21 or k141_81_5 or k141_9_166

279. Xanthosine transport via diffusion (extracellular to periplasm)
   Xanthosine [extracellular space] <-> Xanthosine [periplasm]
   Genes: k141_101_9 or k141_121_21 or k141_81_5 or k141_9_166

280. L-xylulose transport via diffusion (extracellular to periplasm)
   L-Xylulose [extracellular space] <-> L-Xylulose [periplasm]
   Genes: k141_101_9 or k141_121_21 or k141_81_5 or k141_9_166

281. D-xylose transport via diffusion (extracellular to periplasm)
   D-Xylose [extracellular space] <-> D-Xylose [periplasm]
   Genes: k141_101_9 or k141_121_21 or k141_81_5 or k141_9_166

282. Zinc (Zn+2) transport via diffusion (extracellular to periplasm)
   Zinc [extracellular space] <-> Zinc [periplasm]
   Genes: k141_101_9 or k141_121_21 or k141_81_5 or k141_9_166

Subsystem: Transport, Outer Membrane Porin